Biosynthesis of vancomycin group antibiotics in Leptothrix cholodnii (strain ATCC 51168 / LMG 8142 / SP-6)
Subsystem of Path2Models BMID000000140381, a genome-scale metabolic model of Leptothrix cholodnii (strain ATCC 51168 / LMG 8142 / SP-6). It holds 1 reaction and 2 genes.
The model assigns no subsystems; reactions are grouped by the KEGG pathway of their KEGG reaction, so a group may be only a fragment of its pathway. Arrows are two-way because the pipeline did not curate directions.

- H2O + dTDP-4-dehydro-6-deoxy-alpha-D-glucose <-> dTDP-alpha-D-glucose in the intracellular. dTDPglucose 4,6-hydro-lyase (EC 4.2.1.46), encoded by Lcho_0619 or MetaCyc_GHYL_626_MONOMER.

Genes: Lcho_0619, MetaCyc_GHYL_626_MONOMER